Prevotella_bergensis_DSM_17361_SEED_model (Waschina/gapseqEval): Riboflavin metabolism
Organism: Hallella bergensis DSM 17361
8 reactions and 6 genes.
The model file names no subsystems; reactions are grouped by the subsystem or pathway that their identifiers have in BiGG, VMH, KEGG or MetaCyc, so a group may be only a fragment of its pathway.

- D-Ribulose5-phosphate → Formate + H+ + 3-4-dihydroxy-2-butanone4-phosphate in the cytosol_0. D ribulose 5 phosphate formate lyase L 3 4 dihydroxybutan 2 one 4 phosphate forming (EC 4.1.99.12), encoded by fig|585502.3.peg.346 and fig|585502.3.peg.346.
- 4--1-D-Ribitylamino-5-aminouracil + 3-4-dihydroxy-2-butanone4-phosphate ⇌ 2 H2O + Phosphate + H+ + 6-7-Dimethyl-8--1-D-ribityllumazine in the cytosol_0. 5 amino 6 D ribitylaminouracil butanedionetransferase (EC 2.5.1.78), encoded by fig|585502.3.peg.1609.
- H+ + 2 6-7-Dimethyl-8--1-D-ribityllumazine → Riboflavin + 4--1-D-Ribitylamino-5-aminouracil in the cytosol_0. 6 7 Dimethyl 8 1 D ribityllumazine 6 7 dimethyl 8 1 D ribityllumazine 2 3 butanediyltransferase (EC 2.5.1.9), encoded by fig|585502.3.peg.1015.
- ATP + Riboflavin ⇌ ADP + FMN + H+ in the cytosol_0. ATP:riboflavin 5'-phosphotransferase (EC 2.7.1.26), encoded by fig|585502.3.peg.2029 and fig|585502.3.peg.2029.
- ATP + FMN → PPi + FAD in the cytosol_0. ATP:FMN adenylyltransferase (EC 2.7.7.2), encoded by fig|585502.3.peg.2029 and fig|585502.3.peg.2029.
- 3 H2O + GTP → PPi + Formate + 3 H+ + 2,5-Diamino-6-(5'-phosphoribosylamino)-4-pyrimidineone in the cytosol_0. GTP 7 8 8 9 dihydrolase diphosphate forming (EC 3.5.4.25), encoded by fig|585502.3.peg.346.
- H2O + H+ + 2,5-Diamino-6-(5'-phosphoribosylamino)-4-pyrimidineone → NH3 + 5-Amino-6--5-phosphoribosylaminouracil in the cytosol_0. 2 5 Diamino 6 hydroxy 4 5 phosphoribosylamino pyrimidine 2 aminohydrolase (EC 3.5.4.26), encoded by (fig|585502.3.peg.1718 and fig|585502.3.peg.1718) or fig|585502.3.peg.1733.
- NADP + 5-Amino-6--5-phosphoribitylaminouracil ⇌ NADPH + H+ + 5-Amino-6--5-phosphoribosylaminouracil in the cytosol_0. 5-amino-6-(5-phosphoribitylamino)uracil:NADP+ 1'-oxidoreductase (EC 1.1.1.193), encoded by fig|585502.3.peg.1718 or fig|585502.3.peg.1718.